Model Exported from COBRA Toolbox (emilpaulitz/PCM): SLIME pseudo reaction (part 2 of 2)
Organism: an organism or community that the file does not name
210 reactions.

- [GL0301] TG(16:1(7Z)/16:1(7Z)/16:1(7Z)) [plastoglobuli] => 3 FA 16:1(7Z) chain [chloroplast] + TG backbone [chloroplast]. SLIME reaction, no gene assigned.
- [GL0301] TG(16:0/16:0/16:3(7Z,10Z,13Z)) [plastoglobuli] => 2 FA 16:0 chain [chloroplast] + FA 16:3(7Z,10Z,13Z) chain [chloroplast] + TG backbone [chloroplast]. SLIME reaction, no gene assigned.
- [GL0301] TG(16:2(7Z,10Z)/16:2(7Z,10Z)/16:0) [plastoglobuli] => FA 16:0 chain [chloroplast] + 2 FA 16:2(7Z,10Z) chain [chloroplast] + TG backbone [chloroplast]. SLIME reaction, no gene assigned.
- [GL0301] TG(16:1(7Z)_16:1(7Z)_16:2(7Z,10Z)) [plastoglobuli] => 2 FA 16:1(7Z) chain [chloroplast] + FA 16:2(7Z,10Z) chain [chloroplast] + TG backbone [chloroplast]. SLIME reaction, no gene assigned.
- [GL0301] TG(16:1(7Z)/16:0/16:3(7Z,10Z,13Z)) [plastoglobuli] => FA 16:0 chain [chloroplast] + FA 16:1(7Z) chain [chloroplast] + FA 16:3(7Z,10Z,13Z) chain [chloroplast] + TG backbone [chloroplast]. SLIME reaction, no gene assigned.
- [GL0301] TG(16:2(7Z,10Z)/16:3(7Z,10Z,13Z)/16:0) [plastoglobuli] => FA 16:0 chain [chloroplast] + FA 16:2(7Z,10Z) chain [chloroplast] + FA 16:3(7Z,10Z,13Z) chain [chloroplast] + TG backbone [chloroplast]. SLIME reaction, no gene assigned.
- [GL0301] TG(16:1(7Z)_16:2(7Z,10Z)_16:2(7Z,10Z)) [plastoglobuli] => FA 16:1(7Z) chain [chloroplast] + 2 FA 16:2(7Z,10Z) chain [chloroplast] + TG backbone [chloroplast]. SLIME reaction, no gene assigned.
- [GL0301] TG(16:1(7Z)/16:1(7Z)/16:3(7Z,10Z,13Z)) [plastoglobuli] => 2 FA 16:1(7Z) chain [chloroplast] + FA 16:3(7Z,10Z,13Z) chain [chloroplast] + TG backbone [chloroplast]. SLIME reaction, no gene assigned.
- [GL0301] TG(16:1(7Z)_16:2(7Z,10Z)_16:3(7Z,10Z,13Z)) [plastoglobuli] => FA 16:1(7Z) chain [chloroplast] + FA 16:2(7Z,10Z) chain [chloroplast] + FA 16:3(7Z,10Z,13Z) chain [chloroplast] + TG backbone [chloroplast]. SLIME reaction, no gene assigned.
- [GL0301] TG(16:2(7Z,10Z)/16:2(7Z,10Z)/16:2(7Z,10Z)) [plastoglobuli] => 3 FA 16:2(7Z,10Z) chain [chloroplast] + TG backbone [chloroplast]. SLIME reaction, no gene assigned.
- [GL0301] TG(16:2(7Z,10Z)_16:2(7Z,10Z)_16:3(7Z,10Z,13Z)) [plastoglobuli] => 2 FA 16:2(7Z,10Z) chain [chloroplast] + FA 16:3(7Z,10Z,13Z) chain [chloroplast] + TG backbone [chloroplast]. SLIME reaction, no gene assigned.
- [GL0301] TG(16:2(7Z,10Z)/16:3(7Z,10Z,13Z)/16:3(7Z,10Z,13Z)) [plastoglobuli] => FA 16:2(7Z,10Z) chain [chloroplast] + 2 FA 16:3(7Z,10Z,13Z) chain [chloroplast] + TG backbone [chloroplast]. SLIME reaction, no gene assigned.
- [GL0301] TG(16:0/16:0/18:0) [plastoglobuli] => 2 FA 16:0 chain [chloroplast] + FA 18:0 chain [chloroplast] + TG backbone [chloroplast]. SLIME reaction, no gene assigned.
- [GL0301] TG(16:0_16:0_18:1(9Z)) [plastoglobuli] => 2 FA 16:0 chain [chloroplast] + FA 18:1(9Z) chain [chloroplast] + TG backbone [chloroplast]. SLIME reaction, no gene assigned.
- [GL0301] TG(16:1(7Z)/16:0/18:0) [plastoglobuli] => FA 16:0 chain [chloroplast] + FA 16:1(7Z) chain [chloroplast] + FA 18:0 chain [chloroplast] + TG backbone [chloroplast]. SLIME reaction, no gene assigned.
- [GL0301] TG(16:0_16:1(7Z)_18:1(9Z)) [plastoglobuli] => FA 16:0 chain [chloroplast] + FA 16:1(7Z) chain [chloroplast] + FA 18:1(9Z) chain [chloroplast] + TG backbone [chloroplast]. SLIME reaction, no gene assigned.
- [GL0301] TG(16:1(7Z)/16:1(7Z)/18:0) [plastoglobuli] => 2 FA 16:1(7Z) chain [chloroplast] + FA 18:0 chain [chloroplast] + TG backbone [chloroplast]. SLIME reaction, no gene assigned.
- [GL0301] TG(16:0/16:0/18:2(9Z,12Z)) [plastoglobuli] => 2 FA 16:0 chain [chloroplast] + FA 18:2(9Z,12Z) chain [chloroplast] + TG backbone [chloroplast]. SLIME reaction, no gene assigned.
- [GL0301] TG(16:0_16:0_18:3(9Z,12Z,15Z)) [plastoglobuli] => 2 FA 16:0 chain [chloroplast] + FA 18:3(9Z,12Z,15Z) chain [chloroplast] + TG backbone [chloroplast]. SLIME reaction, no gene assigned.
- [GL0301] TG(16:0_16:2(7Z,10Z)_18:1(9Z)) [plastoglobuli] => FA 16:0 chain [chloroplast] + FA 16:2(7Z,10Z) chain [chloroplast] + FA 18:1(9Z) chain [chloroplast] + TG backbone [chloroplast]. SLIME reaction, no gene assigned.
- [GL0301] TG(16:0_16:1(7Z)_18:2(9Z,12Z)) [plastoglobuli] => FA 16:0 chain [chloroplast] + FA 16:1(7Z) chain [chloroplast] + FA 18:2(9Z,12Z) chain [chloroplast] + TG backbone [chloroplast]. SLIME reaction, no gene assigned.
- [GL0301] TG(16:1(7Z)_16:1(7Z)_18:1(9Z)) [plastoglobuli] => 2 FA 16:1(7Z) chain [chloroplast] + FA 18:1(9Z) chain [chloroplast] + TG backbone [chloroplast]. SLIME reaction, no gene assigned.
- [GL0301] TG(16:1(7Z)/16:2(7Z,10Z)/18:0) [plastoglobuli] => FA 16:1(7Z) chain [chloroplast] + FA 16:2(7Z,10Z) chain [chloroplast] + FA 18:0 chain [chloroplast] + TG backbone [chloroplast]. SLIME reaction, no gene assigned.
- [GL0301] TG(18:2(9Z,12Z)/16:2(7Z,10Z)/16:0) [plastoglobuli] => FA 16:0 chain [chloroplast] + FA 16:2(7Z,10Z) chain [chloroplast] + FA 18:2(9Z,12Z) chain [chloroplast] + TG backbone [chloroplast]. SLIME reaction, no gene assigned.
- [GL0301] TG(16:0_16:1(7Z)_18:3(9Z,12Z,15Z)) [plastoglobuli] => FA 16:0 chain [chloroplast] + FA 16:1(7Z) chain [chloroplast] + FA 18:3(9Z,12Z,15Z) chain [chloroplast] + TG backbone [chloroplast]. SLIME reaction, no gene assigned.
- [GL0301] TG(16:1(7Z)_16:2(7Z,10Z)_18:1(9Z)) [plastoglobuli] => FA 16:1(7Z) chain [chloroplast] + FA 16:2(7Z,10Z) chain [chloroplast] + FA 18:1(9Z) chain [chloroplast] + TG backbone [chloroplast]. SLIME reaction, no gene assigned.
- [GL0301] TG(16:1(7Z)_16:1(7Z)_18:2(9Z,12Z)) [plastoglobuli] => 2 FA 16:1(7Z) chain [chloroplast] + FA 18:2(9Z,12Z) chain [chloroplast] + TG backbone [chloroplast]. SLIME reaction, no gene assigned.
- [GL0301] TG(18:1(9Z)/16:0/16:3(7Z,10Z,13Z)) [plastoglobuli] => FA 16:0 chain [chloroplast] + FA 16:3(7Z,10Z,13Z) chain [chloroplast] + FA 18:1(9Z) chain [chloroplast] + TG backbone [chloroplast]. SLIME reaction, no gene assigned.
- [GL0301] TG(16:2(7Z,10Z)/16:2(7Z,10Z)/18:0) [plastoglobuli] => 2 FA 16:2(7Z,10Z) chain [chloroplast] + FA 18:0 chain [chloroplast] + TG backbone [chloroplast]. SLIME reaction, no gene assigned.
- [GL0301] TG(18:2(9Z,12Z)/16:3(7Z,10Z,13Z)/16:0) [plastoglobuli] => FA 16:0 chain [chloroplast] + FA 16:3(7Z,10Z,13Z) chain [chloroplast] + FA 18:2(9Z,12Z) chain [chloroplast] + TG backbone [chloroplast]. SLIME reaction, no gene assigned.
- [GL0301] TG(16:0_16:2(7Z,10Z)_18:3(9Z,12Z,15Z)) [plastoglobuli] => FA 16:0 chain [chloroplast] + FA 16:2(7Z,10Z) chain [chloroplast] + FA 18:3(9Z,12Z,15Z) chain [chloroplast] + TG backbone [chloroplast]. SLIME reaction, no gene assigned.
- [GL0301] TG(16:1(7Z)_16:2(7Z,10Z)_18:2(9Z,12Z)) [plastoglobuli] => FA 16:1(7Z) chain [chloroplast] + FA 16:2(7Z,10Z) chain [chloroplast] + FA 18:2(9Z,12Z) chain [chloroplast] + TG backbone [chloroplast]. SLIME reaction, no gene assigned.
- [GL0301] TG(16:2(7Z,10Z)_16:2(7Z,10Z)_18:1(9Z)) [plastoglobuli] => 2 FA 16:2(7Z,10Z) chain [chloroplast] + FA 18:1(9Z) chain [chloroplast] + TG backbone [chloroplast]. SLIME reaction, no gene assigned.
- [GL0301] TG(18:1(9Z)/16:1(7Z)/16:3(7Z,10Z,13Z)) [plastoglobuli] => FA 16:1(7Z) chain [chloroplast] + FA 16:3(7Z,10Z,13Z) chain [chloroplast] + FA 18:1(9Z) chain [chloroplast] + TG backbone [chloroplast]. SLIME reaction, no gene assigned.
- [GL0301] TG(16:2(7Z,10Z)/16:3(7Z,10Z,13Z)/18:0) [plastoglobuli] => FA 16:2(7Z,10Z) chain [chloroplast] + FA 16:3(7Z,10Z,13Z) chain [chloroplast] + FA 18:0 chain [chloroplast] + TG backbone [chloroplast]. SLIME reaction, no gene assigned.
- [GL0301] TG(16:1(7Z)/16:1(7Z)/18:3(9Z,12Z,15Z)) [plastoglobuli] => 2 FA 16:1(7Z) chain [chloroplast] + FA 18:3(9Z,12Z,15Z) chain [chloroplast] + TG backbone [chloroplast]. SLIME reaction, no gene assigned.
- [GL0301] TG(16:0_16:3(7Z,10Z,13Z)_18:3(9Z,12Z,15Z)) [plastoglobuli] => FA 16:0 chain [chloroplast] + FA 16:3(7Z,10Z,13Z) chain [chloroplast] + FA 18:3(9Z,12Z,15Z) chain [chloroplast] + TG backbone [chloroplast]. SLIME reaction, no gene assigned.
- [GL0301] TG(16:1(7Z)_16:3(7Z,10Z,13Z)_18:2(9Z,12Z)) [plastoglobuli] => FA 16:1(7Z) chain [chloroplast] + FA 16:3(7Z,10Z,13Z) chain [chloroplast] + FA 18:2(9Z,12Z) chain [chloroplast] + TG backbone [chloroplast]. SLIME reaction, no gene assigned.
- [GL0301] TG(16:1(7Z)_16:2(7Z,10Z)_18:3(9Z,12Z,15Z)) [plastoglobuli] => FA 16:1(7Z) chain [chloroplast] + FA 16:2(7Z,10Z) chain [chloroplast] + FA 18:3(9Z,12Z,15Z) chain [chloroplast] + TG backbone [chloroplast]. SLIME reaction, no gene assigned.
- [GL0301] TG(16:2(7Z,10Z)_16:2(7Z,10Z)_18:2(9Z,12Z)) [plastoglobuli] => 2 FA 16:2(7Z,10Z) chain [chloroplast] + FA 18:2(9Z,12Z) chain [chloroplast] + TG backbone [chloroplast]. SLIME reaction, no gene assigned.
- [GL0301] TG(16:2(7Z,10Z)_16:3(7Z,10Z,13Z)_18:1(9Z)) [plastoglobuli] => FA 16:2(7Z,10Z) chain [chloroplast] + FA 16:3(7Z,10Z,13Z) chain [chloroplast] + FA 18:1(9Z) chain [chloroplast] + TG backbone [chloroplast]. SLIME reaction, no gene assigned.
- [GL0301] TG(18:3(9Z,12Z,15Z)/16:3(7Z,10Z,13Z)/16:1(7Z)) [plastoglobuli] => FA 16:1(7Z) chain [chloroplast] + FA 16:3(7Z,10Z,13Z) chain [chloroplast] + FA 18:3(9Z,12Z,15Z) chain [chloroplast] + TG backbone [chloroplast]. SLIME reaction, no gene assigned.
- [GL0301] TG(16:2(7Z,10Z)_16:3(7Z,10Z,13Z)_18:2(9Z,12Z)) [plastoglobuli] => FA 16:2(7Z,10Z) chain [chloroplast] + FA 16:3(7Z,10Z,13Z) chain [chloroplast] + FA 18:2(9Z,12Z) chain [chloroplast] + TG backbone [chloroplast]. SLIME reaction, no gene assigned.
- [GL0301] TG(16:2(7Z,10Z)_16:2(7Z,10Z)_18:3(9Z,12Z,15Z)) [plastoglobuli] => 2 FA 16:2(7Z,10Z) chain [chloroplast] + FA 18:3(9Z,12Z,15Z) chain [chloroplast] + TG backbone [chloroplast]. SLIME reaction, no gene assigned.
- [GL0301] TG(16:2(7Z,10Z)_16:3(7Z,10Z,13Z)_18:3(9Z,12Z,15Z)) [plastoglobuli] => FA 16:2(7Z,10Z) chain [chloroplast] + FA 16:3(7Z,10Z,13Z) chain [chloroplast] + FA 18:3(9Z,12Z,15Z) chain [chloroplast] + TG backbone [chloroplast]. SLIME reaction, no gene assigned.
- [GL0301] TG(18:2(9Z,12Z)/16:3(7Z,10Z,13Z)/16:3(7Z,10Z,13Z)) [plastoglobuli] => 2 FA 16:3(7Z,10Z,13Z) chain [chloroplast] + FA 18:2(9Z,12Z) chain [chloroplast] + TG backbone [chloroplast]. SLIME reaction, no gene assigned.
- [GL0301] TG(18:3(9Z,12Z,15Z)/16:3(7Z,10Z,13Z)/16:3(7Z,10Z,13Z)) [plastoglobuli] => 2 FA 16:3(7Z,10Z,13Z) chain [chloroplast] + FA 18:3(9Z,12Z,15Z) chain [chloroplast] + TG backbone [chloroplast]. SLIME reaction, no gene assigned.
- [GL0301] TG(18:1(9Z)/16:0/18:0) [plastoglobuli] => FA 16:0 chain [chloroplast] + FA 18:0 chain [chloroplast] + FA 18:1(9Z) chain [chloroplast] + TG backbone [chloroplast]. SLIME reaction, no gene assigned.
- [GL0301] TG(18:1(9Z)/16:1(7Z)/18:0) [plastoglobuli] => FA 16:1(7Z) chain [chloroplast] + FA 18:0 chain [chloroplast] + FA 18:1(9Z) chain [chloroplast] + TG backbone [chloroplast]. SLIME reaction, no gene assigned.
- [GL0301] TG(18:1(9Z)/16:0/18:1(9Z)) [plastoglobuli] => FA 16:0 chain [chloroplast] + 2 FA 18:1(9Z) chain [chloroplast] + TG backbone [chloroplast]. SLIME reaction, no gene assigned.
- [GL0301] TG(16:0_18:1(9Z)_18:2(9Z,12Z)) [plastoglobuli] => FA 16:0 chain [chloroplast] + FA 18:1(9Z) chain [chloroplast] + FA 18:2(9Z,12Z) chain [chloroplast] + TG backbone [chloroplast]. SLIME reaction, no gene assigned.
- [GL0301] TG(16:0/18:3(9Z,12Z,15Z)/18:0) [plastoglobuli] => FA 16:0 chain [chloroplast] + FA 18:0 chain [chloroplast] + FA 18:3(9Z,12Z,15Z) chain [chloroplast] + TG backbone [chloroplast]. SLIME reaction, no gene assigned.
- [GL0301] TG(18:1(9Z)/16:2(7Z,10Z)/18:0) [plastoglobuli] => FA 16:2(7Z,10Z) chain [chloroplast] + FA 18:0 chain [chloroplast] + FA 18:1(9Z) chain [chloroplast] + TG backbone [chloroplast]. SLIME reaction, no gene assigned.
- [GL0301] TG(18:2(9Z,12Z)/16:1(7Z)/18:0) [plastoglobuli] => FA 16:1(7Z) chain [chloroplast] + FA 18:0 chain [chloroplast] + FA 18:2(9Z,12Z) chain [chloroplast] + TG backbone [chloroplast]. SLIME reaction, no gene assigned.
- [GL0301] TG(18:1(9Z)/16:1(7Z)/18:1(9Z)) [plastoglobuli] => FA 16:1(7Z) chain [chloroplast] + 2 FA 18:1(9Z) chain [chloroplast] + TG backbone [chloroplast]. SLIME reaction, no gene assigned.
- [GL0301] TG(18:2(9Z,12Z)/18:2(9Z,12Z)/16:0) [plastoglobuli] => FA 16:0 chain [chloroplast] + 2 FA 18:2(9Z,12Z) chain [chloroplast] + TG backbone [chloroplast]. SLIME reaction, no gene assigned.
- [GL0301] TG(16:1(7Z)_18:1(9Z)_18:2(9Z,12Z)) [plastoglobuli] => FA 16:1(7Z) chain [chloroplast] + FA 18:1(9Z) chain [chloroplast] + FA 18:2(9Z,12Z) chain [chloroplast] + TG backbone [chloroplast]. SLIME reaction, no gene assigned.
- [GL0301] TG(18:2(9Z,12Z)/16:2(7Z,10Z)/18:0) [plastoglobuli] => FA 16:2(7Z,10Z) chain [chloroplast] + FA 18:0 chain [chloroplast] + FA 18:2(9Z,12Z) chain [chloroplast] + TG backbone [chloroplast]. SLIME reaction, no gene assigned.
- [GL0301] TG(16:0_18:1(9Z)_18:3(9Z,12Z,15Z)) [plastoglobuli] => FA 16:0 chain [chloroplast] + FA 18:1(9Z) chain [chloroplast] + FA 18:3(9Z,12Z,15Z) chain [chloroplast] + TG backbone [chloroplast]. SLIME reaction, no gene assigned.
- [GL0301] TG(18:1(9Z)/16:2(7Z,10Z)/18:1(9Z)) [plastoglobuli] => FA 16:2(7Z,10Z) chain [chloroplast] + 2 FA 18:1(9Z) chain [chloroplast] + TG backbone [chloroplast]. SLIME reaction, no gene assigned.
- [GL0301] TG(16:0_18:2(9Z,12Z)_18:3(9Z,12Z,15Z)) [plastoglobuli] => FA 16:0 chain [chloroplast] + FA 18:2(9Z,12Z) chain [chloroplast] + FA 18:3(9Z,12Z,15Z) chain [chloroplast] + TG backbone [chloroplast]. SLIME reaction, no gene assigned.
- [GL0301] TG(16:1(7Z)_18:2(9Z,12Z)_18:2(9Z,12Z)) [plastoglobuli] => FA 16:1(7Z) chain [chloroplast] + 2 FA 18:2(9Z,12Z) chain [chloroplast] + TG backbone [chloroplast]. SLIME reaction, no gene assigned.
- [GL0301] TG(16:2(7Z,10Z)_18:1(9Z)_18:2(9Z,12Z)) [plastoglobuli] => FA 16:2(7Z,10Z) chain [chloroplast] + FA 18:1(9Z) chain [chloroplast] + FA 18:2(9Z,12Z) chain [chloroplast] + TG backbone [chloroplast]. SLIME reaction, no gene assigned.
- [GL0301] TG(18:2(9Z,12Z)/16:3(7Z,10Z,13Z)/18:0) [plastoglobuli] => FA 16:3(7Z,10Z,13Z) chain [chloroplast] + FA 18:0 chain [chloroplast] + FA 18:2(9Z,12Z) chain [chloroplast] + TG backbone [chloroplast]. SLIME reaction, no gene assigned.
- [GL0301] TG(18:3(9Z,12Z,15Z)/16:2(7Z,10Z)/18:0) [plastoglobuli] => FA 16:2(7Z,10Z) chain [chloroplast] + FA 18:0 chain [chloroplast] + FA 18:3(9Z,12Z,15Z) chain [chloroplast] + TG backbone [chloroplast]. SLIME reaction, no gene assigned.
- [GL0301] TG(18:1(9Z)/16:1(7Z)/18:3(9Z,12Z,15Z)) [plastoglobuli] => FA 16:1(7Z) chain [chloroplast] + FA 18:1(9Z) chain [chloroplast] + FA 18:3(9Z,12Z,15Z) chain [chloroplast] + TG backbone [chloroplast]. SLIME reaction, no gene assigned.
- [GL0301] TG(16:0_18:3(9Z,12Z,15Z)_18:3(9Z,12Z,15Z)) [plastoglobuli] => FA 16:0 chain [chloroplast] + 2 FA 18:3(9Z,12Z,15Z) chain [chloroplast] + TG backbone [chloroplast]. SLIME reaction, no gene assigned.
- [GL0301] TG(16:1(7Z)_18:2(9Z,12Z)_18:3(9Z,12Z,15Z)) [plastoglobuli] => FA 16:1(7Z) chain [chloroplast] + FA 18:2(9Z,12Z) chain [chloroplast] + FA 18:3(9Z,12Z,15Z) chain [chloroplast] + TG backbone [chloroplast]. SLIME reaction, no gene assigned.
- [GL0301] TG(16:2(7Z,10Z)_18:2(9Z,12Z)_18:2(9Z,12Z)) [plastoglobuli] => FA 16:2(7Z,10Z) chain [chloroplast] + 2 FA 18:2(9Z,12Z) chain [chloroplast] + TG backbone [chloroplast]. SLIME reaction, no gene assigned.
- [GL0301] TG(16:3(7Z,10Z,13Z)_18:1(9Z)_18:2(9Z,12Z)) [plastoglobuli] => FA 16:3(7Z,10Z,13Z) chain [chloroplast] + FA 18:1(9Z) chain [chloroplast] + FA 18:2(9Z,12Z) chain [chloroplast] + TG backbone [chloroplast]. SLIME reaction, no gene assigned.
- [GL0301] TG(18:3(9Z,12Z,15Z)/16:3(7Z,10Z,13Z)/18:0) [plastoglobuli] => FA 16:3(7Z,10Z,13Z) chain [chloroplast] + FA 18:0 chain [chloroplast] + FA 18:3(9Z,12Z,15Z) chain [chloroplast] + TG backbone [chloroplast]. SLIME reaction, no gene assigned.
- [GL0301] TG(16:2(7Z,10Z)_18:1(9Z)_18:3(9Z,12Z,15Z)) [plastoglobuli] => FA 16:2(7Z,10Z) chain [chloroplast] + FA 18:1(9Z) chain [chloroplast] + FA 18:3(9Z,12Z,15Z) chain [chloroplast] + TG backbone [chloroplast]. SLIME reaction, no gene assigned.
- [GL0301] TG(18:3(9Z,12Z,15Z)/18:3(9Z,12Z,15Z)/16:1(7Z)) [plastoglobuli] => FA 16:1(7Z) chain [chloroplast] + 2 FA 18:3(9Z,12Z,15Z) chain [chloroplast] + TG backbone [chloroplast]. SLIME reaction, no gene assigned.
- [GL0301] TG(16:2(7Z,10Z)_18:2(9Z,12Z)_18:3(9Z,12Z,15Z)) [plastoglobuli] => FA 16:2(7Z,10Z) chain [chloroplast] + FA 18:2(9Z,12Z) chain [chloroplast] + FA 18:3(9Z,12Z,15Z) chain [chloroplast] + TG backbone [chloroplast]. SLIME reaction, no gene assigned.
- [GL0301] TG(16:3(7Z,10Z,13Z)_18:2(9Z,12Z)_18:2(9Z,12Z)) [plastoglobuli] => FA 16:3(7Z,10Z,13Z) chain [chloroplast] + 2 FA 18:2(9Z,12Z) chain [chloroplast] + TG backbone [chloroplast]. SLIME reaction, no gene assigned.
- [GL0301] TG(18:3(9Z,12Z,15Z)/16:3(7Z,10Z,13Z)/18:1(9Z)) [plastoglobuli] => FA 16:3(7Z,10Z,13Z) chain [chloroplast] + FA 18:1(9Z) chain [chloroplast] + FA 18:3(9Z,12Z,15Z) chain [chloroplast] + TG backbone [chloroplast]. SLIME reaction, no gene assigned.
- [GL0301] TG(16:2(7Z,10Z)_18:3(9Z,12Z,15Z)_18:3(9Z,12Z,15Z)) [plastoglobuli] => FA 16:2(7Z,10Z) chain [chloroplast] + 2 FA 18:3(9Z,12Z,15Z) chain [chloroplast] + TG backbone [chloroplast]. SLIME reaction, no gene assigned.
- [GL0301] TG(16:3(7Z,10Z,13Z)_18:2(9Z,12Z)_18:3(9Z,12Z,15Z)) [plastoglobuli] => FA 16:3(7Z,10Z,13Z) chain [chloroplast] + FA 18:2(9Z,12Z) chain [chloroplast] + FA 18:3(9Z,12Z,15Z) chain [chloroplast] + TG backbone [chloroplast]. SLIME reaction, no gene assigned.
- [GL0301] TG(16:3(7Z,10Z,13Z)_18:3(9Z,12Z,15Z)_18:3(9Z,12Z,15Z)) [plastoglobuli] => FA 16:3(7Z,10Z,13Z) chain [chloroplast] + 2 FA 18:3(9Z,12Z,15Z) chain [chloroplast] + TG backbone [chloroplast]. SLIME reaction, no gene assigned.
- [GL0301] TG(18:1(9Z)/18:2(9Z,12Z)/18:0) [plastoglobuli] => FA 18:0 chain [chloroplast] + FA 18:1(9Z) chain [chloroplast] + FA 18:2(9Z,12Z) chain [chloroplast] + TG backbone [chloroplast]. SLIME reaction, no gene assigned.
- [GL0301] TG(18:2(9Z,12Z)/18:2(9Z,12Z)/18:0) [plastoglobuli] => FA 18:0 chain [chloroplast] + 2 FA 18:2(9Z,12Z) chain [chloroplast] + TG backbone [chloroplast]. SLIME reaction, no gene assigned.
- [GL0301] TG(18:1(9Z)/18:2(9Z,12Z)/18:1(9Z)) [plastoglobuli] => 2 FA 18:1(9Z) chain [chloroplast] + FA 18:2(9Z,12Z) chain [chloroplast] + TG backbone [chloroplast]. SLIME reaction, no gene assigned.
- [GL0301] TG(18:2(9Z,12Z)/18:3(9Z,12Z,15Z)/18:0) [plastoglobuli] => FA 18:0 chain [chloroplast] + FA 18:2(9Z,12Z) chain [chloroplast] + FA 18:3(9Z,12Z,15Z) chain [chloroplast] + TG backbone [chloroplast]. SLIME reaction, no gene assigned.
- [GL0301] TG(18:1(9Z)_18:2(9Z,12Z)_18:2(9Z,12Z)) [plastoglobuli] => FA 18:1(9Z) chain [chloroplast] + 2 FA 18:2(9Z,12Z) chain [chloroplast] + TG backbone [chloroplast]. SLIME reaction, no gene assigned.
- [GL0301] TG(18:3(9Z,12Z,15Z)/18:3(9Z,12Z,15Z)/18:0) [plastoglobuli] => FA 18:0 chain [chloroplast] + 2 FA 18:3(9Z,12Z,15Z) chain [chloroplast] + TG backbone [chloroplast]. SLIME reaction, no gene assigned.
- [GL0301] TG(18:1(9Z)_18:2(9Z,12Z)_18:3(9Z,12Z,15Z)) [plastoglobuli] => FA 18:1(9Z) chain [chloroplast] + FA 18:2(9Z,12Z) chain [chloroplast] + FA 18:3(9Z,12Z,15Z) chain [chloroplast] + TG backbone [chloroplast]. SLIME reaction, no gene assigned.
- [GL0301] TG(18:2(9Z,12Z)/18:2(9Z,12Z)/18:2(9Z,12Z)) [plastoglobuli] => 3 FA 18:2(9Z,12Z) chain [chloroplast] + TG backbone [chloroplast]. SLIME reaction, no gene assigned.
- [GL0301] TG(18:3(9Z,12Z,15Z)/18:3(9Z,12Z,15Z)/18:1(9Z)) [plastoglobuli] => FA 18:1(9Z) chain [chloroplast] + 2 FA 18:3(9Z,12Z,15Z) chain [chloroplast] + TG backbone [chloroplast]. SLIME reaction, no gene assigned.
- [GL0301] TG(18:2(9Z,12Z)_18:2(9Z,12Z)_18:3(9Z,12Z,15Z)) [plastoglobuli] => 2 FA 18:2(9Z,12Z) chain [chloroplast] + FA 18:3(9Z,12Z,15Z) chain [chloroplast] + TG backbone [chloroplast]. SLIME reaction, no gene assigned.
- [GL0301] TG(18:2(9Z,12Z)_18:3(9Z,12Z,15Z)_18:3(9Z,12Z,15Z)) [plastoglobuli] => FA 18:2(9Z,12Z) chain [chloroplast] + 2 FA 18:3(9Z,12Z,15Z) chain [chloroplast] + TG backbone [chloroplast]. SLIME reaction, no gene assigned.
- [GL0301] TG(18:3(9Z,12Z,15Z)/18:3(9Z,12Z,15Z)/18:3(9Z,12Z,15Z)) [plastoglobuli] => 3 FA 18:3(9Z,12Z,15Z) chain [chloroplast] + TG backbone [chloroplast]. SLIME reaction, no gene assigned.
- [FA0101] FA 16:1(7Z) [chloroplastMembrane] => FA 16:1(7Z) chain [chloroplast] + fatty acid backbone [chloroplast]. SLIME reaction, no gene assigned.
- [FA0101] FA 16:2(7Z,10Z) [chloroplastMembrane] => FA 16:2(7Z,10Z) chain [chloroplast] + fatty acid backbone [chloroplast]. SLIME reaction, no gene assigned.
- [FA0101] FA 16:3(7Z,10Z,13Z) [chloroplastMembrane] => FA 16:3(7Z,10Z,13Z) chain [chloroplast] + fatty acid backbone [chloroplast]. SLIME reaction, no gene assigned.
- [FA0101] FA 18:2(9Z,12Z) [chloroplastMembrane] => FA 18:2(9Z,12Z) chain [chloroplast] + fatty acid backbone [chloroplast]. SLIME reaction, no gene assigned.
- [FA0101] FA 18:3(9Z,12Z,15Z) [chloroplastMembrane] => FA 18:3(9Z,12Z,15Z) chain [chloroplast] + fatty acid backbone [chloroplast]. SLIME reaction, no gene assigned.
- [PR010401] Chlorophyll_a => Chlorophyll backbone + Chlorophyll-a chain + Phytyl chain in the chloroplast. SLIME reaction, no gene assigned.
- [PR010401] Chlorophyll_b => Chlorophyll backbone + Chlorophyll-b chain + Phytyl chain in the chloroplast. SLIME reaction, no gene assigned.